Sulfur cycle - Haloferax mediterranei
KEGG pathway hme01320
Organism: Haloferax mediterranei (Prokaryotes > Archaea > Methanobacteriota > Haloferax)
Derived from the reference map by orthology, which does not show that the pathway is active here.
Class: Pathway map

[Reactions]
- 3'-Phosphoadenylyl sulfate => Sulfite. Thioredoxin + 3'-Phosphoadenylyl sulfate <=> Thioredoxin disulfide + Sulfite + Adenosine 3',5'-bisphosphate (R02021, EC 1.8.4.8). Catalysed by phosphoadenosine phosphosulfate reductase: cysH (HFX_1086).
- Hydrogen sulfide => L-Cysteine. O-Acetyl-L-serine + Hydrogen sulfide <=> L-Cysteine + Acetate (R00897, EC 2.5.1.47). Catalysed by cysteine synthase: cysK_2 (HFX_1745), cysK (HFX_5170).
- Links Hydrogen sulfide and Sulfur. Hydrogen sulfide + NAD+ <=> Sulfur + NADH + H+ (R10419, EC 1.8.1.18). Catalysed by CoA-dependent NAD(P)H sulfur oxidoreductase: noxA1 (HFX_6281).
- Links Hydrogen sulfide and Sulfur. Hydrogen sulfide + NADP+ <=> Sulfur + NADPH + H+ (R10438, EC 1.8.1.18). Catalysed by CoA-dependent NAD(P)H sulfur oxidoreductase: noxA1.

[Modules complete in this genome]
- Cysteine biosynthesis, serine => cysteine (M00021)
- Sulfur reduction, sulfur => sulfide (M00986)
